# Cardiolipin Biosynthesis CL(18:2(9Z,12Z)/18:1(9Z)/20:3(11Z,14Z,17Z)/20:2(11Z,14Z)) (SMP0657404)

Organism: Rattus norvegicus
Category: Metabolite Pathway / Metabolic
Propagated by homology from SMP0217503

## Summary
Cardiolipin (CL) is an important component of the inner mitochondrial membrane where it constitutes about 20% of the total lipid composition. It is essential for the optimal function of numerous enzymes that are involved in mitochondrial energy metabolism (Wikipedia). Cardiolipin biosynthesis occurs mainly in the mitochondria, but there also exists an alternative synthesis route for CDP-diacylglycerol that takes place in the endoplasmic reticulum. This second route may supplement this pathway. All membrane-localized enzymes are coloured dark green in the image. First, dihydroxyacetone phosphate (or glycerone phosphate) from glycolysis is used by the cytosolic enzyme glycerol-3-phosphate dehydrogenase [NAD(+)] to synthesize sn-glycerol 3-phosphate. Second, the mitochondrial outer membrane enzyme glycerol-3-phosphate acyltransferase esterifies an acyl-group to the sn-1 position of sn-glycerol 3-phosphate to form 1-acyl-sn-glycerol 3-phosphate (lysophosphatidic acid or LPA). Third, the enzyme 1-acyl-sn-glycerol-3-phosphate acyltransferase converts LPA into phosphatidic acid (PA or 1,2-diacyl-sn-glycerol 3-phosphate) by esterifying an acyl-group to the sn-2 position of the glycerol backbone. PA is then transferred to the inner mitochondrial membrane to continue cardiolipin synthesis. Fourth, magnesium-dependent phosphatidate cytidylyltransferase catalyzes the conversion of PA into CDP-diacylglycerol. Fifth, CDP-diacylglycerol--glycerol-3-phosphate 3-phosphatidyltransferase synthesizes phosphatidylglycerophosphate (PGP). Sixth, phosphatidylglycerophosphatase and protein-tyrosine phosphatase dephosphorylates PGP to form phosphatidylglycerol (PG). Last, cardiolipin synthase catalyzes the synthesis of cardiolipin by transferring a phosphatidyl group from a second CDP-diacylglycerol to PG. It requires a divalent metal cation cofactor.

## References
PMID 15057822, PMID 22673903, PMID 15489334, PMID 15632090